AGORA2 Streptococcus mutans TCI 222: Vitamin B12 metabolism
Organism: Streptococcus mutans TCI 222
13 reactions and 3 genes.

- Adenosyl cobyrinate diamide + 4 ATP + 4 L-glutamine + 4 H2O -> adenosyl-cobyric acid + 4 ADP + 4 L-glutamate + 4 H+ + 4 phosphate in the cytosol. adenosylcobyric acid synthase (glutamine-hydrolysing) (EC 6.3.5.10), encoded by WP_002295282.1. MetaNetX MNXR81554.
- ATP + Cobinamide + H+ <-> Adenosyl cobinamide + triphosphate(5-) in the cytosol. Cobinamide adenyltransferase (EC 2.5.1.17), no gene assigned. MetaNetX MNXR81868.
- Adenosyl cobinamide + ATP -> Adenosyl cobinamide phosphate + ADP + H+ in the cytosol. Adenosyl cobinamide kinase (EC 2.7.1.156), no gene assigned. MetaNetX MNXR81559.
- Adenosyl cobinamide phosphate + GTP + H+ -> Adenosine-GDP-cobinamide + Diphosphate in the cytosol. Adenosyl cobinamide phosphate guanyltransferase (EC 2.7.1.156), no gene assigned. MetaNetX MNXR356.
- Adenosine-GDP-cobinamide + N1-(alpha-D-ribosyl)-5,6-dimethylbenzimidazole -> Adenosylcobalamin + GMP + H+ in the cytosol. Adenosylcobalamin 5-phosphate synthase (EC 3.1.3.73), no gene assigned. MetaNetX MNXR81563.
- cobalt-precorrin 8 <-> Cobyrinate in the cytosol. precorrin-8X methylmutase (EC 5.4.1.2), encoded by KA9_RS0104770 or WP_019317695.1. MetaNetX MNXR82041.
- 2 S-Adenosyl-L-methionine + Coproporphyrinogen III -> 2 CO2 + 2 5-Deoxyadenosine + 2 L-methionine + Protoporphyrinogen IX in the cytosol. Oxygen Independent coproporphyrinogen-III oxidase (EC 1.3.99.22), no gene assigned. MetaNetX MNXR1273.
- 3 Fumarate + Protoporphyrinogen IX -> Protoporphyrin + 3 Succinate in the cytosol. protoporphyrinogen oxidase (anaerobic) (EC 1.3.3.4), no gene assigned. MetaNetX MNXR69778.
- H+ + Precorrin 8 -> Hydrogenobyrinate in the cytosol. precorrin-8X methylmutase (EC 5.4.1.2), encoded by WP_019317695.1 or KA9_RS0104770. MetaNetX MNXR83577.
- N1-(5-Phospho-alpha-D-ribosyl)-5,6-dimethylbenzimidazole + H2O -> phosphate + N1-(alpha-D-ribosyl)-5,6-dimethylbenzimidazole in the cytosol. alpha-ribazole 5-phosphate phosphatase (EC 3.1.3.-), no gene assigned. MetaNetX MNXR4671.
- 2 S-Adenosyl-L-methionine + Uroporphyrinogen III -> 2 S-Adenosyl-L-homocysteine + dihydrosirohydrochlorin + H+ in the cytosol. uroporphyrinogen methyltransferase (EC 2.1.1.107), no gene assigned. MetaNetX MNXR5286.
- dihydrosirohydrochlorin + NAD+ -> H+ + NADH + sirohydrochlorin in the cytosol. sirohydrochlorin dehydrogenase (NAD) (EC 1.3.1.76, 2.1.1.107), no gene assigned. MetaNetX MNXR69898.
- Fe2+ + sirohydrochlorin -> 3 H+ + Siroheme in the cytosol. sirohydrochlorin ferrochelatase (EC 2.1.1.107, 1.3.1.76, 4.99.1.4), no gene assigned. MetaNetX MNXR69900.

Genes: WP_002295282.1, KA9_RS0104770, WP_019317695.1